Pyrimidine metabolism in Limosilactobacillus pontis DSM 8475
Subsystem of Lactobacillus pontis DSM 8475 (Tjmoutinho/Lactobacillus), a genome-scale metabolic model of Limosilactobacillus pontis DSM 8475. It holds 41 reactions and 32 genes.
The model file names no subsystems; reactions are grouped by the subsystem or pathway that their identifiers have in BiGG, VMH, KEGG or MetaCyc, so a group may be only a fragment of its pathway.

reaction | equation | compartment | EC | gene rule | PMID
rxn00364_c: ATP:CMP phosphotransferase | ATP + CMP + H+ <=> ADP + CDP | cytosol | 2.7.4.14, 2.7.4.25 | 1423794_._3_._peg_._888 | -
rxn06076_c: 2'-Deoxycytidine diphosphate:oxidized-thioredoxin 2'-oxidoreductase | CDP + trdrd => H2O + dCDP + trdox | cytosol | 1.17.4.1 | (1423794_._3_._peg_._302 or 1423794_._3_._peg_._303) and 1423794_._3_._peg_._195 and 1423794_._3_._peg_._301 | -
rxn01673_c: ATP:dCDP phosphotransferase | ATP + dCDP <=> ADP + dCTP | cytosol | 2.7.4.6 | 1423794_._3_._peg_._1424 | -
rxn01219_c: ATP:dCMP phosphotransferase | ATP + H+ + dCMP <=> ADP + dCDP | cytosol | 2.7.4.14, 2.7.4.25 | 1423794_._3_._peg_._888 | -
rxn05289_c: NADPH:oxidized-thioredoxin oxidoreductase | NADPH + H+ + trdox <=> NADP + trdrd | cytosol | 1.6.4.5, 1.8.1.9 | 1423794_._3_._peg_._1654 or 1423794_._3_._peg_._250 | -
rxn05235_c: 2'-Deoxyuridine 5'-triphosphate:oxydized-thioredoxin 2'-oxidoreductase | CTP + trdrd => H2O + dCTP + trdox | cytosol | 1.17.4.2 | 1423794_._3_._peg_._1615 | -
rxn05236_c: 2'-Deoxyuridine 5'-triphosphate:oxydized-thioredoxin 2'-oxidoreductase | UTP + trdrd => H2O + dUTP + trdox | cytosol | 1.17.4.2 | 1423794_._3_._peg_._1615 | -
rxn01678_c: ATP:dUDP phosphotransferase | ATP + dUDP <=> ADP + dUTP | cytosol | 2.7.4.6 | 1423794_._3_._peg_._1424 | -
rxn01519_c: dUTP nucleotidohydrolase | H2O + dUTP => PPi + 2 H+ + dUMP | cytosol | 3.6.1.19, 3.6.1.23 | 1423794_._3_._peg_._329 | -
rxn01518_c: ATP:deoxyuridine 5'-phosphotransferase | ATP + Deoxyuridine <=> ADP + H+ + dUMP | cytosol | 2.7.1.21 | 1423794_._3_._peg_._144 | -
rxn01517_c: ATP:dUMP phosphotransferase | ATP + H+ + dUMP <=> ADP + dUDP | cytosol | 2.7.4.4, 2.7.4.9 | 1423794_._3_._peg_._1039 or 1423794_._3_._peg_._1222 | -
rxn01520_c: 5,10-Methylenetetrahydrofolate:dUMP C-methyltransferase | 5-10-Methylenetetrahydrofolate + dUMP => dTMP + Dihydrofolate | cytosol | 2.1.1.45 | 1423794_._3_._peg_._896 | -
rxn01143_c: ATP:thymidine 5'-phosphotransferase | ATP + Thymidine <=> ADP + H+ + dTMP | cytosol | 2.7.1.21 | 1423794_._3_._peg_._144 | -
rxn01513_c: ATP:dTMP phosphotransferase | ATP + H+ + dTMP <=> ADP + dTDP | cytosol | 2.7.4.12, 2.7.4.13, 2.7.4.9 | 1423794_._3_._peg_._294 | -
rxn01512_c: ATP:dTDP phosphotransferase | ATP + dTDP <=> ADP + TTP | cytosol | 2.7.4.6 | 1423794_._3_._peg_._1424 | -
rxn06075_c: 2'-Deoxyuridine 5'-diphosphate:oxidized-thioredoxin 2'-oxidoreductase | UDP + trdrd => H2O + dUDP + trdox | cytosol | 1.17.4.1 | (1423794_._3_._peg_._302 or 1423794_._3_._peg_._303) and 1423794_._3_._peg_._195 and 1423794_._3_._peg_._301 | -
rxn00409_c: ATP:CDP phosphotransferase | ATP + CDP <=> ADP + CTP | cytosol | 2.7.4.6 | 1423794_._3_._peg_._1424 | -
rxn00410_c: UTP:ammonia ligase(ADP-forming) | ATP + NH3 + UTP <=> ADP + Phosphate + CTP + 2 H+ | cytosol | 6.3.4.2 | 1423794_._3_._peg_._1387 | -
rxn00717_c: Cytosine aminohydrolase | H2O + H+ + Cytosine => NH3 + Uracil | cytosol | 3.5.4.1 | 1423794_._3_._peg_._1367 | -
rxn00776_c: uracil hydro-lyase (adding D-ribose 5-phosphate;pseudouridine-5'-phosphate-forming) | Uracil + ribose-5-phosphate => H2O + Pseudouridine 5'-phosphate | cytosol | 3.2.-.-, 4.2.1.70 | 1423794_._3_._peg_._422 and 1423794_._3_._peg_._883 | -
rxn00711_c: UMP:diphosphate phospho-alpha-D-ribosyltransferase | Uracil + PRPP => PPi + H+ + UMP | cytosol | 2.4.2.9 | 1423794_._3_._peg_._140 and 1423794_._3_._peg_._638 | -
rxn00713_c: GTP:uridine 5'-phosphotransferase | GTP + Uridine <=> GDP + H+ + UMP | cytosol | 2.7.1.48 | 1423794_._3_._peg_._1591 | -
rxn00119_c: ATP:UMP phosphotransferase | ATP + H+ + UMP <=> ADP + UDP | cytosol | 2.7.4.14, 2.7.4.22, 2.7.4.4 | 1423794_._3_._peg_._506 or (1423794_._3_._peg_._1039 or 1423794_._3_._peg_._1222) | -
rxn00709_c: ATP:uridine 5'-phosphotransferase | ATP + Uridine <=> ADP + H+ + UMP | cytosol | 2.7.1.48 | 1423794_._3_._peg_._1591 | -
rxn00715_c: ITP:uridine 5'-phosphotransferase | ITP + Uridine <=> H+ + IDP + UMP | cytosol | 2.7.1.48 | 1423794_._3_._peg_._1591 | -
rxn00707_c: ITP:cytidine 5'-phosphotransferase | ITP + Cytidine <=> CMP + H+ + IDP | cytosol | 2.7.1.48 | 1423794_._3_._peg_._888 | -
rxn01217_c: dCMP aminohydrolase | H2O + H+ + dCMP => NH3 + dUMP | cytosol | 3.5.4.12 | 1423794_._3_._peg_._791 | -
rxn01465_c: (S)-Dihydroorotate amidohydrolase | H2O + S-Dihydroorotate <=> H+ + N-Carbamoyl-L-aspartate | cytosol | 3.5.2.3 | 1423794_._3_._peg_._1490 | -
rxn00369_c: GTP:cytidine 5'-phosphotransferase | GTP + Cytidine <=> GDP + CMP + H+ | cytosol | 2.7.1.-, 2.7.1.48 | 1423794_._3_._peg_._1591 | -
rxn01025_c: 5-Methylcytosine aminohydrolase | H2O + H+ + 5-Methylcytosine => NH3 + Thymine | cytosol | 3.5.4.1 | 1423794_._3_._peg_._1367 | -
rxn00414_c: hydrogen-carbonate:L-glutamine amido-ligase (ADP-forming, carbamate-phosphorylating) | H2O + 2 ATP + L-Glutamine + H2CO3 => 2 ADP + Phosphate + L-Glutamate + 2 H+ + Carbamoylphosphate | cytosol | 6.3.5.5 | 1423794_._3_._peg_._423 and 1423794_._3_._peg_._424 | -
rxn01018_c: Carbamoyl-phosphate:L-aspartate carbamoyltransferase | L-Aspartate + Carbamoylphosphate => Phosphate + H+ + N-Carbamoyl-L-aspartate | cytosol | 2.1.3.2 | 1423794_._3_._peg_._1491 | -
rxn00365_c: ATP:cytidine 5'-phosphotransferase | ATP + Cytidine <=> ADP + CMP + H+ | cytosol | 2.7.1.-, 2.7.1.213, 2.7.1.48 | 1423794_._3_._peg_._1591 | -
rxn01800_c: Deoxycytidine aminohydrolase | H2O + H+ + Deoxycytidine => NH3 + Deoxyuridine | cytosol | 3.5.4.14, 3.5.4.5 | 1423794_._3_._peg_._1214 | -
rxn01368_c: Cytidine aminohydrolase | H2O + H+ + Cytidine => NH3 + Uridine | cytosol | 3.5.4.5 | 1423794_._3_._peg_._1214 | -
rxn00117_c: ATP:UDP phosphotransferase | ATP + UDP <=> ADP + UTP | cytosol | 2.7.4.6 | 1423794_._3_._peg_._1424 | -
rxn00412_c: UTP:L-glutamine amido-ligase (ADP-forming) | H2O + ATP + L-Glutamine + UTP => ADP + Phosphate + L-Glutamate + CTP + 2 H+ | cytosol | 6.3.4.2 | 1423794_._3_._peg_._1387 | -
rxn00368_c: UTP:cytidine 5'-phosphotransferase | UTP + Cytidine <=> UDP + CMP + H+ | cytosol | 2.7.1.48 | 1423794_._3_._peg_._1591 | -
rxn01361_c: (S)-dihydroorotate:NAD+ oxidoreductase | NAD + S-Dihydroorotate => NADH + H+ + Orotate | cytosol | 1.3.1.14, 1.3.3.2 | - | -
rxn01362_c: Orotidine-5'-phosphate:diphosphate phospho-alpha-D-ribosyl-transferase | PRPP + Orotate => PPi + H+ + Orotidylic acid | cytosol | 2.4.2.10 | 1423794_._3_._peg_._1487 or 1423794_._3_._peg_._1471 | -
rxn00710_c: orotidine-5'-phosphate carboxy-lyase (UMP-forming) | H+ + Orotidylic acid => CO2 + UMP | cytosol | 4.1.1.23 | 1423794_._3_._peg_._1488 | -